Lactobacillus rhamnosus strain 699_LRHA (Tjmoutinho/Lactobacillus): Fatty acid biosynthesis
Organism: Lacticaseibacillus rhamnosus
12 reactions and 5 genes.
The model file names no subsystems; reactions are grouped by the subsystem or pathway that their identifiers have in BiGG, VMH, KEGG or MetaCyc, so a group may be only a fragment of its pathway.

- CoA + H+ + hexadecanoyl-acp <=> Palmitoyl-CoA + ACP in the cytosol. [Acyl-carrier-protein] acetyltransferase, encoded by 47715__SBML_DOTmSBML_DOT__peg_._2137.
- H+ + Malonyl-CoA + ACP <=> CoA + Malonyl-acyl-carrierprotein- in the cytosol. Malonyl-CoA:[acyl-carrier-protein] S-malonyltransferase (EC 2.3.1.39, 2.3.1.85, 2.3.1.86), encoded by 47715__SBML_DOTmSBML_DOT__peg_._2137.
- Butyryl-ACP + Malonyl-acyl-carrierprotein- => CO2 + 3-Oxohexanoyl-[acp] + ACP in the cytosol. butyryl-[acyl-carrier protein]:malonyl-[acyl-carrier-protein] C-acyltransferase (decarboxylating) (EC 2.3.1.179, 2.3.1.180, 2.3.1.41), encoded by 47715__SBML_DOTmSBML_DOT__peg_._2134 and 47715__SBML_DOTmSBML_DOT__peg_._2139.
- Acetyl-CoA + ACP <=> CoA + Acetyl-ACP in the cytosol. acetyl-CoA:[acyl-carrier-protein] S-acetyltransferase (EC 2.3.1.179, 2.3.1.180, 2.3.1.38), encoded by 47715__SBML_DOTmSBML_DOT__peg_._2134 and 47715__SBML_DOTmSBML_DOT__peg_._2139.
- Malonyl-acyl-carrierprotein- + Acetyl-ACP => CO2 + Acetoacetyl-ACP + ACP in the cytosol. Acyl-[acyl-carrier-protein]:malonyl-[acyl-carrier-protein] C-acyltransferase (decarboxylating) (EC 2.3.1.179, 2.3.1.180, 2.3.1.41), encoded by 47715__SBML_DOTmSBML_DOT__peg_._2134 and 47715__SBML_DOTmSBML_DOT__peg_._2139.
- H+ + Hexanoyl-ACP + Malonyl-acyl-carrierprotein- => CO2 + 3-oxooctanoyl-acp + ACP in the cytosol. hexanoyl-[acyl-carrier protein]:malonyl-[acyl-carrier-protein] C-acyltransferase (decarboxylating) (EC 2.3.1.179, 2.3.1.180, 2.3.1.41), encoded by 47715__SBML_DOTmSBML_DOT__peg_._2134 and 47715__SBML_DOTmSBML_DOT__peg_._2139.
- Decanoyl-ACP + Malonyl-acyl-carrierprotein- => CO2 + 3-oxododecanoyl-acp + ACP in the cytosol. Decanoyl-[acyl-carrier protein]:malonyl-[acyl-carrier-protein] C-acyltransferase (decarboxylating) (EC 2.3.1.179, 2.3.1.180, 2.3.1.41), encoded by 47715__SBML_DOTmSBML_DOT__peg_._2134 and 47715__SBML_DOTmSBML_DOT__peg_._2139.
- Dodecanoyl-ACP + Malonyl-acyl-carrierprotein- => CO2 + 3-oxotetradecanoyl-acp + ACP in the cytosol. dodecanoyl-[acyl-carrier-protein]:malonyl-[acyl-carrier-protein] C-acyltransferase (decarboxylating) (EC 2.3.1.179, 2.3.1.180, 2.3.1.41), encoded by 47715__SBML_DOTmSBML_DOT__peg_._2134 and 47715__SBML_DOTmSBML_DOT__peg_._2139.
- Myristoyl-ACP + Malonyl-acyl-carrierprotein- => CO2 + 3-oxohexadecanoyl-acp + ACP in the cytosol. Tetradecanoyl-[acyl-carrier protein]:malonyl-[acyl-carrier-protein] C-acyltransferase (decarboxylating) (EC 2.3.1.179, 2.3.1.180, 2.3.1.41), encoded by 47715__SBML_DOTmSBML_DOT__peg_._2134 and 47715__SBML_DOTmSBML_DOT__peg_._2139.
- Octanoyl-ACP + Malonyl-acyl-carrierprotein- => CO2 + 3-oxodecanoyl-acp + ACP in the cytosol. Octanoyl-[acyl-carrier protein]:malonyl-[acyl-carrier-protein] C-acyltransferase (decarboxylating) (EC 2.3.1.179, 2.3.1.180, 2.3.1.41), encoded by 47715__SBML_DOTmSBML_DOT__peg_._2134 and 47715__SBML_DOTmSBML_DOT__peg_._2139.
- ATP + CoA + Palmitate => PPi + AMP + H+ + Palmitoyl-CoA in the cytosol. Palmitate:CoA ligase (AMP-forming) (EC 6.2.1.3), encoded by 47715__SBML_DOTmSBML_DOT__peg_._57.
- ATP + Acetyl-CoA + H2CO3 <=> ADP + Phosphate + H+ + Malonyl-CoA in the cytosol. Acetyl-CoA:carbon-dioxide ligase (ADP-forming) (EC 6.4.1.2), encoded by 47715__SBML_DOTmSBML_DOT__peg_._2052.

Genes: 47715__SBML_DOTmSBML_DOT__peg_._2134, 47715__SBML_DOTmSBML_DOT__peg_._2139, 47715__SBML_DOTmSBML_DOT__peg_._2137, 47715__SBML_DOTmSBML_DOT__peg_._57, 47715__SBML_DOTmSBML_DOT__peg_._2052